One subsystem of Path2Models BMID000000141825, a genome-scale metabolic model of Sphingobacterium sp. (strain 21): 8 reactions and 14 genes.
The model assigns no subsystems; reactions are grouped by the KEGG pathway of their KEGG reaction, so a group may be only a fragment of its pathway. Arrows are two-way because the pipeline did not curate directions.

1. R06519, EC 1.14.-.-
   AH2 + dioxygen + N-acyl-sphinganine <-> N-acylsphingosine + 2 H2O + an oxidized electron acceptor  (intracellular)
   Genes: Sph21_3689
   KEGG R06519

2. D-Glucosyl-N-acylsphingosine glucohydrolase, EC 3.2.1.45, 3.2.1.62
   H2O + beta-D-glucosyl-(1<->1)-ceramide <-> N-acylsphingosine + D-glucopyranose  (intracellular)
   Genes: Sph21_2358
   KEGG R01498

3. UDP-glucose:N-acylsphingosine D-glucosyltransferase, EC 2.4.1.80
   H(+) + UDP + beta-D-glucosyl-(1<->1)-ceramide <-> N-acylsphingosine + UDP-D-glucose(2-)  (intracellular)
   Genes: Sph21_2358
   KEGG R01497, R06275

4. Digalactosylceramide galactohydrolase, EC 3.2.1.22
   H2O + lactosyl-N-acylsphingosine <-> D-galactosyl-N-acylsphingosine + D-galactopyranose  (intracellular)
   Genes: Sph21_4066 or Sph21_4263
   KEGG R04019, R06094

5. Acylneuraminyl hydrolase, EC 3.2.1.18
   H2O + GM4 <-> H(+) + N-acetylneuraminate + D-galactosyl-N-acylsphingosine  (intracellular)
   Genes: Sph21_4587 or Sph21_5174
   KEGG R04018, R06147

6. Sulfatide sulfohydrolase, EC 3.1.6.1, 3.1.6.8
   2 H(+) + D-galactosyl-N-acylsphingosine + sulfate <-> galactosylceramide sulfate + H2O  (intracellular)
   Genes: Sph21_0390 or Sph21_0836 or Sph21_0955 or Sph21_5061 or MetaCyc_GH04_4614_MONOMER
   KEGG R04856, R06280

7. R06099, EC 3.2.1.23
   H2O + lactosyl-N-acylsphingosine <-> beta-D-glucosyl-(1<->1)-ceramide + D-galactopyranose  (intracellular)
   Genes: Sph21_2327 or Sph21_2338 or Sph21_4567
   KEGG R03355, R06099

8. UDP-galactose:beta-D-glucosyl-(1<->1)-ceramide beta-1,4-galactosyltransferase, EC 2.4.1.274, 2.4.1.275
   H(+) + UDP + lactosyl-N-acylsphingosine <-> beta-D-glucosyl-(1<->1)-ceramide + UDP-alpha-D-galactose  (intracellular)
   Genes: Sph21_2327 or Sph21_2338 or Sph21_4567
   KEGG R03354, R06276

Genes: Sph21_3689, Sph21_4066, Sph21_4263, Sph21_4587, Sph21_5174, Sph21_2327, Sph21_2338, Sph21_4567, Sph21_2358, Sph21_0390, Sph21_0836, Sph21_0955, Sph21_5061, MetaCyc_GH04_4614_MONOMER

Subsystem: Sphingolipid metabolism